protein ubiquitination in Thalassiosira pseudonana
Subsystem of phaeogem Thalassiosira pseudonana, a genome-scale metabolic model of Thalassiosira pseudonana. It holds 5 reactions and 148 genes.

1. ubiquitin protein ligase (RXN-15556)
   an [E1 ubiquitin-activating enzyme]-S-ubiquitinyl-L-cysteine + an [E2 ubiquitin-conjugating enzyme]-L-cysteine → an [E1 ubiquitin-activating enzyme]-L-cysteine + an [E2 ubiquitin-conjugating enzyme]-S-ubiquitinyl-L-cysteine  (cytosol)
   Genes: (THAPSDRAFT_36501) or (THAPSDRAFT_35107) or (THAPSDRAFT_23095) or (THAPSDRAFT_18388 and THAPSDRAFT_31758) or (THAPSDRAFT_23115) or (THAPSDRAFT_25025) or (THAPSDRAFT_6133) or (THAPS_17910) or (THAPSDRAFT_34838) or (THAPSDRAFT_22322) or (THAPSDRAFT_40148) or (THAPSDRAFT_26393) or (THAPSDRAFT_22432) or (THAPSDRAFT_32525) or (THAPS_10985) or (THAPSDRAFT_36045) or (THAPSDRAFT_21811) or (THAPSDRAFT_1852) or (THAPSDRAFT_21129) or (THAPSDRAFT_3013) or (THAPSDRAFT_261019) or (THAPSDRAFT_9570) or (THAPSDRAFT_268541) or (THAPSDRAFT_37231) or (THAPSDRAFT_262047) or (THAPSDRAFT_33287)

2. RXN-15559
   an [E2 ubiquitin-conjugating enzyme]-S-ubiquitinyl-L-cysteine + a [HECT-type E3 ubiquitin transferase]-L-cysteine → an [E2 ubiquitin-conjugating enzyme]-L-cysteine + a [HECT-type E3 ubiquitin transferase]-S-ubiquitinyl-L-cysteine  (cytosol)
   Genes: (THAPSDRAFT_270000) or (THAPSDRAFT_33759) or (THAPSDRAFT_37231 and THAPSDRAFT_9570) or (THAPSDRAFT_19421) or (THAPS_7004) or (THAPSDRAFT_5294) or (THAPSDRAFT_261019) or (THAPSDRAFT_264332) or (THAPSDRAFT_268040) or (THAPSDRAFT_270030) or (THAPSDRAFT_9569) or (THAPSDRAFT_37258) or (THAPSDRAFT_7627) or (THAPSDRAFT_5308 and THAPSDRAFT_20953) or (THAPSDRAFT_22070) or (THAPSDRAFT_7353) or (THAPSDRAFT_263535 and THAPSDRAFT_270137) or (THAPSDRAFT_8868 and THAPSDRAFT_23315 and THAPSDRAFT_25555) or (THAPSDRAFT_5295) or (THAPSDRAFT_11302)

3. RXN-15560
   a [HECT-type E3 ubiquitin transferase]-S-ubiquitinyl-L-cysteine + a [protein]-L-lysine → a [HECT-type E3 ubiquitin transferase]-L-cysteine + a [protein]-N6-monoubiquitinyl-L-lysine + H+  (cytosol)
   Genes: (THAPSDRAFT_33759) or (THAPSDRAFT_270030) or (THAPSDRAFT_19421) or (THAPSDRAFT_270000) or (THAPSDRAFT_268040) or (THAPSDRAFT_261019) or (THAPSDRAFT_9569) or (THAPSDRAFT_7627) or (THAPSDRAFT_37231 and THAPSDRAFT_9570) or (THAPSDRAFT_5294) or (THAPSDRAFT_263535 and THAPSDRAFT_270137) or (THAPS_7004) or (THAPSDRAFT_264332) or (THAPSDRAFT_37258) or (THAPSDRAFT_5308 and THAPSDRAFT_20953) or (THAPSDRAFT_22070) or (THAPSDRAFT_7353) or (THAPSDRAFT_8868 and THAPSDRAFT_23315 and THAPSDRAFT_25555) or (THAPSDRAFT_5295) or (THAPSDRAFT_11302)

4. RXN-15561
   an [E2 ubiquitin-conjugating enzyme]-S-ubiquitinyl-L-cysteine + a [protein]-L-lysine → an [E2 ubiquitin-conjugating enzyme]-L-cysteine + a [protein]-N6-monoubiquitinyl-L-lysine + H+  (cytosol)
   Genes: (THAPSDRAFT_25498) or (THAPSDRAFT_1945) or (THAPS_10879) or (THAPSDRAFT_36988) or (THAPSDRAFT_6426) or (THAPSDRAFT_36411) or (THAPSDRAFT_3563) or (THAPSDRAFT_23971) or (THAPSDRAFT_268247) or (THAPSDRAFT_37642) or (THAPSDRAFT_27292) or (THAPSDRAFT_25587) or (THAPS_23645) or (THAPSDRAFT_34925) or (THAPSDRAFT_1230) or (THAPSDRAFT_34571) or (THAPSDRAFT_6600) or (THAPS_23335) or (THAPS_23587) or (THAPSDRAFT_268880) or (THAPSDRAFT_2086) or (THAPSDRAFT_32557) or (THAPSDRAFT_17845) or (THAPSDRAFT_268817) or (THAPSDRAFT_33056 and THAPSDRAFT_3906) or (THAPSDRAFT_19059) or (THAPSDRAFT_19637) or (THAPSDRAFT_22258) or (THAPSDRAFT_20661) or (THAPS_23582) or (THAPSDRAFT_7716) or (THAPSDRAFT_7627) or (THAPSDRAFT_21152) or (THAPSDRAFT_22947) or (THAPSDRAFT_24404) or (THAPS_7265) or (THAPS_6796) or (THAPSDRAFT_6178) or (THAPSDRAFT_28710) or (THAPSDRAFT_11354) or (THAPSDRAFT_31382) or (THAPSDRAFT_21140) or (THAPSDRAFT_262320 and THAPSDRAFT_21487) or (THAPSDRAFT_37258) or (THAPSDRAFT_24902) or (THAPS_263111) or (THAPSDRAFT_9707) or (THAPSDRAFT_25933) or (THAPSDRAFT_19421) or (THAPSDRAFT_25214) or (THAPSDRAFT_5075) or (THAPSDRAFT_22477) or (THAPSDRAFT_37158) or (THAPSDRAFT_3408) or (THAPS_35420) or (THAPSDRAFT_25866) or (THAPSDRAFT_270145) or (THAPSDRAFT_24534) or (THAPSDRAFT_22692) or (THAPSDRAFT_10396) or (THAPSDRAFT_9342) or (THAPSDRAFT_23979) or (THAPSDRAFT_6056) or (THAPSDRAFT_25775) or (THAPSDRAFT_22379) or (THAPSDRAFT_33696 and THAPSDRAFT_17579 and THAPSDRAFT_33603) or (THAPSDRAFT_5424) or (THAPSDRAFT_25513) or (THAPSDRAFT_25652) or (THAPSDRAFT_bd1645 and THAPSDRAFT_7341 and THAPSDRAFT_270199 and THAPSDRAFT_270201 and THAPSDRAFT_bd1154) or (THAPS_35381) or (THAPSDRAFT_9763) or (THAPSDRAFT_25122) or (THAPSDRAFT_21308) or (THAPSDRAFT_23878) or (THAPSDRAFT_23215 and THAPSDRAFT_24829 and THAPSDRAFT_6032) or (THAPSDRAFT_9705 and THAPSDRAFT_8503) or (THAPSDRAFT_24829) or (THAPSDRAFT_22487) or (THAPSDRAFT_5424 and THAPSDRAFT_25775) or (THAPSDRAFT_22482) or (THAPSDRAFT_7341 and THAPSDRAFT_bd1645 and THAPSDRAFT_bd1154 and THAPSDRAFT_270199) or (THAPSDRAFT_24795) or (THAPSDRAFT_3693) or (THAPSDRAFT_33092) or (THAPSDRAFT_31277) or (THAPSDRAFT_2092)

5. ubiquitin protein ligase (UBIQUITIN--PROTEIN-LIGASE-RXN)
   ATP + an [E1 ubiquitin-activating enzyme]-L-cysteine + a [ubiquitin] C-terminal glycine → an [E1 ubiquitin-activating enzyme]-S-ubiquitinyl-L-cysteine + AMP + diphosphate  (cytosol)
   Genes: (THAPSDRAFT_268541) or (THAPSDRAFT_7506) or (THAPSDRAFT_33287) or (THAPSDRAFT_262047) or (THAPSDRAFT_17815) or (THAPSDRAFT_1215) or (THAPSDRAFT_26418) or (THAPSDRAFT_262157) or (THAPSDRAFT_20681) or (THAPSDRAFT_261602) or (THAPSDRAFT_40148) or (THAPS_10985) or (THAPSDRAFT_21811) or (THAPSDRAFT_3013) or (THAPSDRAFT_261019) or (THAPSDRAFT_22432) or (THAPSDRAFT_37231) or (THAPSDRAFT_23095) or (THAPSDRAFT_9570)